Lipids in an organism or community that the file does not name
Subsystem of lane122s000534_megahit (franciscozorrilla/soil_auxo), a genome-scale metabolic model of an organism or community that the file does not name. It holds 6 reactions and 6 genes.
The model file names no subsystems; reactions are grouped by the subsystem or pathway that their identifiers have in BiGG, VMH, KEGG or MetaCyc, so a group may be only a fragment of its pathway.

- 2 2-Methylbutanoyl-CoA + O2 → 2 Trans-2-Methylbut-2-enoyl-CoA + 2 H2O in the cytosol. Acyl CoA dehydrogenase  2 methylbutnoyl CoA (EC 1.3.99.2), encoded by k141_39_flag_1_multi_288_0000_len_258057_179.
- 2-Methylprop-2-enoyl-CoA + H2O + H+ ⇌ S 3 Hydroxyisobutyryl CoA C25H38N7O18P3S in the cytosol. Enoyl CoA hydratase  bacterial (EC 4.2.1.17), encoded by k141_16_flag_0_multi_268_9326_len_143315_23 or k141_16_flag_0_multi_268_9326_len_143315_32.
- Acetoacetyl-CoA + H+ + Nicotinamide adenine dinucleotide - reduced ⇌ S 3 Hydroxybutyryl CoA + Nicotinamide adenine dinucleotide in the cytosol. 3 hydroxyacyl CoA dehydrogenase  acetoacetyl CoA (EC 1.1.1.35), encoded by k141_16_flag_0_multi_268_9326_len_143315_24.
- S 3 Hydroxybutyryl CoA ⇌ Crotonoyl-CoA + H2O in the cytosol. 3 hydroxyacyl CoA dehydratase  3 hydroxybutanoyl CoA (EC 4.2.1.150, 4.2.1.17, 4.2.1.55), encoded by k141_16_flag_0_multi_268_9326_len_143315_23 or k141_16_flag_0_multi_268_9326_len_143315_32.
- 3-Hydroxy-2-methylpropanoate + Nicotinamide adenine dinucleotide → H+ + S Methylmalonate semialdehyde + Nicotinamide adenine dinucleotide - reduced in the cytosol. 3 hydroxyacyl CoA dehydrogenase, no gene assigned.
- Acetyl-CoA + 17 H+ + 6 Malonyl CoA + 12 Nicotinamide adenine dinucleotide phosphate - reduced → 6 CO2 + 7 Coenzyme A + 5 H2O + 12 Nicotinamide adenine dinucleotide phosphate + Tetradecanoate (n-C14:0) in the cytosol. B-ketoacyl synthetase (n-C14:0) (EC 2.3.1.41), encoded by k141_39_flag_1_multi_288_0000_len_258057_129 or (k141_16_flag_0_multi_268_9326_len_143315_115 and k141_39_flag_1_multi_288_0000_len_258057_129).

Genes: k141_39_flag_1_multi_288_0000_len_258057_179, k141_16_flag_0_multi_268_9326_len_143315_23, k141_16_flag_0_multi_268_9326_len_143315_32, k141_16_flag_0_multi_268_9326_len_143315_24, k141_39_flag_1_multi_288_0000_len_258057_129, k141_16_flag_0_multi_268_9326_len_143315_115